Carbon fixation in photosynthetic organisms in Lactiplantibacillus plantarum
Subsystem of Lactobacillus plantarum strain FlyG10.1.5 (Tjmoutinho/Lactobacillus), a genome-scale metabolic model of Lactiplantibacillus plantarum. It holds 4 reactions and 7 genes.
The model file names no subsystems; reactions are grouped by the subsystem or pathway that their identifiers have in BiGG, VMH, KEGG or MetaCyc, so a group may be only a fragment of its pathway.

reaction | equation | compartment | EC | gene rule | PMID
Sedoheptulose 1,7-bisphosphate D-glyceraldehyde-3-phosphate-lyase | Sedoheptulose 1,7-bisphosphate <=> Glycerone-phosphate + D-Erythrose4-phosphate | cytosol | 4.1.2.-, 4.1.2.13 | 1590_._607_._peg_._38 | -
D-Fructose 6-phosphate:D-glyceraldehyde-3-phosphate glycolaldehyde transferase | D-fructose-6-phosphate + Glyceraldehyde3-phosphate <=> D-Xylulose5-phosphate + D-Erythrose4-phosphate | cytosol | 2.2.1.1 | 1590_._607_._peg_._1201 or 1590_._607_._peg_._2212 or 1590_._607_._peg_._829 | -
Sedoheptulose 1,7-bisphosphate 1-phosphohydrolase | H2O + Sedoheptulose 1,7-bisphosphate => Phosphate + Sedoheptulose7-phosphate | cytosol | 3.1.3.11, 3.1.3.37 | 1590_._607_._peg_._1899 | -
D-fructose-6-phosphate D-erythrose-4-phosphate-lyase (adding phosphate; acetyl-phosphate-forming) | Phosphate + D-fructose-6-phosphate => H2O + Acetylphosphate + D-Erythrose4-phosphate | cytosol | 4.1.2.22 | 1590_._607_._peg_._2225 or 1590_._607_._peg_._2791 | -

Genes: 1590_._607_._peg_._38, 1590_._607_._peg_._1899, 1590_._607_._peg_._2225, 1590_._607_._peg_._2791, 1590_._607_._peg_._1201, 1590_._607_._peg_._2212, 1590_._607_._peg_._829